A KEGG organism pathway
Organism: Pseudomonas sp. MPC6
Projected from a reference pathway through KEGG orthologs, so not all of it need apply to this organism.
Only part of this genome's gene assignments is listed here.

Reactions:
- (3R)-3-Hydroxybutanoyl-[acyl-carrier protein] <=> But-2-enoyl-[acyl-carrier protein]. (3R)-3-Hydroxybutanoyl-[acyl-carrier protein] <=> But-2-enoyl-[acyl-carrier protein] + H2O (R04428, EC 4.2.1.59). Catalysed by 3-hydroxyacyl-[acyl-carrier protein] dehydratase / trans-2-decenoyl-[acyl-carrier protein] isomerase: fabA (ELQ88_09195).
- (3R)-3-Hydroxyhexanoyl-[acyl-carrier protein] <=> trans-Hex-2-enoyl-[acp]. (3R)-3-Hydroxyhexanoyl-[acyl-carrier protein] <=> trans-Hex-2-enoyl-[acp] + H2O (R04954, EC 4.2.1.59). Catalysed by 3-hydroxyacyl-[acyl-carrier protein] dehydratase / trans-2-decenoyl-[acyl-carrier protein] isomerase: fabA.
- (3R)-3-Hydroxyoctanoyl-[acyl-carrier protein] <=> trans-Oct-2-enoyl-[acp]. (3R)-3-Hydroxyoctanoyl-[acyl-carrier protein] <=> trans-Oct-2-enoyl-[acp] + H2O (R04537, EC 4.2.1.59). Catalysed by 3-hydroxyacyl-[acyl-carrier protein] dehydratase / trans-2-decenoyl-[acyl-carrier protein] isomerase: fabA.
- (3R)-3-Hydroxydecanoyl-[acyl-carrier protein] <=> trans-Dec-2-enoyl-[acp]. (3R)-3-Hydroxydecanoyl-[acyl-carrier protein] <=> trans-Dec-2-enoyl-[acp] + H2O (R04535, EC 4.2.1.59). Catalysed by 3-hydroxyacyl-[acyl-carrier protein] dehydratase / trans-2-decenoyl-[acyl-carrier protein] isomerase: fabA.
- (3R)-3-Hydroxydodecanoyl-[acyl-carrier protein] <=> trans-Dodec-2-enoyl-[acp]. (3R)-3-Hydroxydodecanoyl-[acyl-carrier protein] <=> trans-Dodec-2-enoyl-[acp] + H2O (R04965, EC 4.2.1.59). Catalysed by 3-hydroxyacyl-[acyl-carrier protein] dehydratase / trans-2-decenoyl-[acyl-carrier protein] isomerase: fabA.
- (3R)-3-Hydroxytetradecanoyl-[acyl-carrier protein] <=> trans-Tetradec-2-enoyl-[acp]. (3R)-3-Hydroxytetradecanoyl-[acyl-carrier protein] <=> trans-Tetradec-2-enoyl-[acp] + H2O (R04568, EC 4.2.1.59). Catalysed by 3-hydroxyacyl-[acyl-carrier protein] dehydratase / trans-2-decenoyl-[acyl-carrier protein] isomerase: fabA.
- (3R)-3-Hydroxypalmitoyl-[acyl-carrier protein] <=> trans-Hexadec-2-enoyl-[acp]. (3R)-3-Hydroxypalmitoyl-[acyl-carrier protein] <=> trans-Hexadec-2-enoyl-[acp] + H2O (R04544, EC 4.2.1.59). Catalysed by 3-hydroxyacyl-[acyl-carrier protein] dehydratase / trans-2-decenoyl-[acyl-carrier protein] isomerase: fabA.
- (3R)-3-Hydroxyacyl-[acyl-carrier protein] <=> trans-2,3-Dehydroacyl-[acyl-carrier protein]. (3R)-3-Hydroxyacyl-[acyl-carrier protein] <=> trans-2,3-Dehydroacyl-[acyl-carrier protein] + H2O (R10208, EC 4.2.1.59). Catalysed by 3-hydroxyacyl-[acyl-carrier protein] dehydratase / trans-2-decenoyl-[acyl-carrier protein] isomerase: fabA.
- trans-Dec-2-enoyl-[acp] <=> cis-Dec-3-enoyl-[acp] (R07639, EC 5.3.3.14). Catalysed by 3-hydroxyacyl-[acyl-carrier protein] dehydratase / trans-2-decenoyl-[acyl-carrier protein] isomerase: fabA.

Name of this pathway: Fatty acid biosynthesis - Pseudomonas sp. MPC6
KEGG pathway psmp00061
Class: Metabolism > Lipid metabolism
